MetaCyc:allantoin degradation to ureidoglycolate II (ammonia producing) in an organism or community that the file does not name
Subsystem of Model Exported from COBRA Toolbox (emilpaulitz/PCM), a genome-scale metabolic model of an organism or community that the file does not name. It holds 3 reactions.

- H2O, water + (S)-Allantoin → Allantoate in the chloroplast. (S)-allantoin amidohydrolase, no gene assigned. Evidence and GPR from Uniprot or BRENDA
- H2O, water + H+, proton + Allantoate → (S)-Ureidoglycine + CO2, carbon dioxide + Ammonia in the chloroplast. allantoate amidinohydrolase (decarboxylating), no gene assigned. Evidence and GPR from Uniprot or BRENDA
- H2O, water + H+, proton + (S)-Ureidoglycine → (S)-Ureidoglycolate + Ammonia in the chloroplast. ureidoglycine aminohydrolase;, no gene assigned. Evidence and GPR from Uniprot or BRENDA